Drug metabolism in Homo sapiens (part 3 of 4)
Subsystem of blankName (saracardoso/Metabolic_Models), a genome-scale metabolic model of Homo sapiens. It holds 572 reactions and 55 genes.

reaction | equation | compartment | EC | gene rule | PMID
glucuronidation of 2-hydroxy-atorvastatin-lactone in hepatocytes | UDP-glucuronate + 2-hydroxy-atorvastatin-lactone / ortho-hydroxy-atorvastatin lactone -> H+ + UDP + 2-hydroxy-atorvastatin-lactone-glucuronide | endoplasmic reticulum | 2.4.1.17 | UGT1A3 or UGT1A4 | 17470524, 16258024
2HATVLACGLUCitr | 2-hydroxy-atorvastatin-lactone-glucuronide [endoplasmic reticulum] <-> 2-hydroxy-atorvastatin-lactone-glucuronide [cytosol] | several | - | - | -
efflux of 2-hydroxy-atorvastatin-lactone-glucuronide into bile | ATP [cytosol] + H2O [cytosol] + 2-hydroxy-atorvastatin-lactone-glucuronide [cytosol] -> ADP [cytosol] + H+ [cytosol] + Pi [cytosol] + 2-hydroxy-atorvastatin-lactone-glucuronide [extracellular] | several | - | ABCC2 or ABCB1 | 17470524, 16258024
oxidation of atorvastatin lactone to 2-hydroxy-atorvastatin-lactone in hepatocytes | H+ + NADPH + O2 + atorvastatin-lactone -> H2O + NADP+ + 2-hydroxy-atorvastatin-lactone / ortho-hydroxy-atorvastatin lactone | endoplasmic reticulum | 1.14.13.-, 1.14.14.1 | CYP3A5 or CYP3A4 | 14531725, 9804052, 12036392, 15998357, 16388406, 18720283
demethylation of tacrolimus to 31-O-desmethyl tacrolimus in hepatocytes | H+ + SAH + Tacrolimus -> SAM + 31-DMT or M-II, 31-O-desmethyl tacrolimus | endoplasmic reticulum | - | - | 16501005, 12190331, 7536652, 1382896 Closed in the default model.
31DMTitr | 31-DMT or M-II, 31-O-desmethyl tacrolimus [endoplasmic reticulum] -> 31-DMT or M-II, 31-O-desmethyl tacrolimus [cytosol] | several | - | - | - Closed in the default model.
efflux of 31-O-desmethyl tacrolimus into intestinal lumen by ABC transporter | ATP [cytosol] + H2O [cytosol] + 31-DMT or M-II, 31-O-desmethyl tacrolimus [cytosol] -> ADP [cytosol] + H+ [cytosol] + Pi [cytosol] + 31-DMT or M-II, 31-O-desmethyl tacrolimus [extracellular] | several | - | - | 12190331 Closed in the default model.
exit of 31-O-desmethyl tacrolimus into portal blood | 31-DMT or M-II, 31-O-desmethyl tacrolimus [cytosol] -> 31-DMT or M-II, 31-O-desmethyl tacrolimus [extracellular] | several | - | - | 12676880, 8732283, 12676880 Closed in the default model.
formation of 3,5-dihydrodoil simvastatin | H+ + NADPH + O2 + simvastatin lactone form -> NADP+ + 3',5'-dihydrodiol-simvastatin-lactone form | endoplasmic reticulum | 1.14.13.-, 1.14.14.1 | CYP2D6 or CYP3A5 or CYP2C8 or CYP3A4 | 9321523 Closed in the default model.
35DSMVitr | 3',5'-dihydrodiol-simvastatin-lactone form [endoplasmic reticulum] -> 3',5'-dihydrodiol-simvastatin-lactone form [cytosol] | several | - | - | - Closed in the default model.
efflux of 3,5-dihydrodiol-simvastatin-lactone form into bile | ATP [cytosol] + H2O [cytosol] + 3',5'-dihydrodiol-simvastatin-lactone form [cytosol] -> ADP [cytosol] + H+ [cytosol] + Pi [cytosol] + 3',5'-dihydrodiol-simvastatin-lactone form [extracellular] | several | - | - | - Closed in the default model.
conversion of 3-hydroxy-lovastatin lactone to acid form | H2O + 3''-hydroxy-lovastatin lactone form -> H+ + 3''-hydroxy-lovastatin acid form | cytosol | 3.1.1.2 | PON3 | 1929403
release of 3-hydroxy-lovastatin acid form into bile | ATP [cytosol] + H2O [cytosol] + 3''-hydroxy-lovastatin acid form [cytosol] -> ADP [cytosol] + H+ [cytosol] + Pi [cytosol] + 3''-hydroxy-lovastatin acid form [extracellular] | several | - | - | 1929403
conversion of 3-hydroxy simvastatin lactone to acid form | H2O + 3'-hydroxy-simvastatin-lactone form -> H+ + 3'-hydroxy-simvastatin-acid form | cytosol | 3.1.1.2 | PON3 | 1976071, 9321523 Closed in the default model.
efflux of 3-hydroxy-simvastatin-acid form into bile | ATP [cytosol] + H2O [cytosol] + 3'-hydroxy-simvastatin-acid form [cytosol] -> ADP [cytosol] + H+ [cytosol] + Pi [cytosol] + 3'-hydroxy-simvastatin-acid form [extracellular] | several | - | - | - Closed in the default model.
acid catalyzed rearrangement of 6-beta-hydroxy-simvastatin to 3-hydroxy simvastatin | 6'-beta-hydroxy simvastatin lactone -> 3'-hydroxy-simvastatin-lactone form | endoplasmic reticulum | 1.14.13.-, 1.14.14.1 | CYP2D6 or CYP3A5 or CYP2C8 or CYP3A4 | 9321523, 9804052, 1976071, 1971563, 15998357, 9217719, 16388406 Closed in the default model.
3HSMVitr | 3'-hydroxy-simvastatin-lactone form [endoplasmic reticulum] -> 3'-hydroxy-simvastatin-lactone form [cytosol] | several | - | - | - Closed in the default model.
oxidation of acetaminophen to 3-OH-acetaminophen in hepatocytes | H+ + NADPH + O2 + acetaminophen/paracetamol -> H2O + NADP+ + 3-hydroxy-acetaminophen | endoplasmic reticulum | 1.14.13.- | CYP2E1 or CYP2A6 | 11095574 Closed in the default model.
excretion of 4-beta-OH-gliclazide into bile | ATP [cytosol] + H2O [cytosol] + 4-beta-OH-gliclazide [cytosol] -> ADP [cytosol] + H+ [cytosol] + Pi [cytosol] + 4-beta-OH-gliclazide [extracellular] | several | - | - | 1794262 Closed in the default model.
oxidation of gliclazide to 4-beta-OH-gliclazide in hepatocytes | H+ + NADPH + O2 + Gliclazide -> H2O + NADP+ + 4-beta-OH-gliclazide | endoplasmic reticulum | - | - | 18204476, 1794262, 17517049, 8825191, 3984386 Closed in the default model.
4BHGLZitr | 4-beta-OH-gliclazide [endoplasmic reticulum] -> 4-beta-OH-gliclazide [cytosol] | several | - | - | - Closed in the default model.
excretion of 4-beta-OH-gliclazide into hepatic vein | 4-beta-OH-gliclazide [cytosol] -> 4-beta-OH-gliclazide [extracellular] | several | - | - | 8825191 Closed in the default model.
oxidation of atorvastatin acid to 4-hydroxy-atorvastatin-acid in hepatocytes | H+ + NADPH + O2 + atorvastatin-acid -> H2O + NADP+ + 4-hydroxy-atorvastatin-acid / para-hydroxy-atorvastatin acid | endoplasmic reticulum | 1.14.13.-, 1.14.14.1 | CYP3A5 or CYP2C8 or CYP3A4 | 14531725, 9804052, 12036392, 15998357, 16388406, 18720283
oxidation of atorvastatin lactone to 4-hydroxy-atorvastatin-lactone in hepatocytes | H+ + NADPH + O2 + atorvastatin-lactone -> H2O + NADP+ + 4-hydroxy-atorvastatin-lactone / para-hydroxy-atorvastatin lactone | endoplasmic reticulum | 1.14.13.-, 1.14.14.1 | CYP3A5 or CYP3A4 | 14531725, 9804052, 12036392, 15998357, 16388406, 18720283
efflux of 4-OH-midazolam-glucuronide into hepatic vein | 4-OH-midazolam-glucuronide [cytosol] -> 4-OH-midazolam-glucuronide [extracellular] | several | - | - | 18256203, 7199324 Closed in the default model.
glucuronidation of 4-OH-midazolam in enterocytes | UDP-glucuronate + 4-OH-midazolam -> H+ + UDP + 4-OH-midazolam-glucuronide | endoplasmic reticulum | - | UGT2B4 or UGT2B7 or UGT1A4 | 8689807, 3196361, 8185679, 18256203, 17998299 Closed in the default model.
4HMDGLUCitr | 4-OH-midazolam-glucuronide [endoplasmic reticulum] -> 4-OH-midazolam-glucuronide [cytosol] | several | - | - | - Closed in the default model.
oxidation of midazolam to 4-OH-midazolam in hepatocytes | H+ + NADPH + O2 + Midazolam -> H2O + NADP+ + 4-OH-midazolam | endoplasmic reticulum | 1.14.13.-, 1.14.14.1 | CYP3A5 or CYP3A4 | 8689807, 3196361, 8185679, 18256203, 17635335
4OHMDZitr | 4-OH-midazolam [endoplasmic reticulum] -> 4-OH-midazolam [cytosol] | several | - | - | - Closed in the default model.
efflux of 4-OH-midazolam into hepatic vein | 4-OH-midazolam [cytosol] -> 4-OH-midazolam [extracellular] | several | - | - | 18256203, 7199324 Closed in the default model.
glucuronidation of 5-hydroxy-fluvastatin | UDP-glucuronate + 5-hydroxy-fluvastatin -> H+ + UDP + 5-hydroxy-fluvastatin-glucuronide | endoplasmic reticulum | - | - | 8104114 Closed in the default model.
oxidation of fluvastatin to 5-hydroxy-fluvastatin in hepatocytes | H+ + NADPH + O2 + fluvastatin -> H2O + NADP+ + 5-hydroxy-fluvastatin | endoplasmic reticulum | 1.14.13.-, 1.14.14.1 | CYP2D6 or CYP2C9 or CYP2C8 or CYP3A4 | 10064574, 11368292, 8104114, 9804052 Closed in the default model.
glucuronidation of 6-hydroxy-fluvastatin | UDP-glucuronate + 5-hydroxy-fluvastatin -> H+ + UDP + 6-hydroxy-fluvastatin-glucuronide | endoplasmic reticulum | - | - | 8104114 Closed in the default model.
5OHFVSitr | 5-hydroxy-fluvastatin [endoplasmic reticulum] -> 5-hydroxy-fluvastatin [cytosol] | several | - | - | - Closed in the default model.
efflux of 5-hydroxy-fluvastatin into bile for excretion into faeces | ATP [cytosol] + H2O [cytosol] + 5-hydroxy-fluvastatin [cytosol] -> ADP [cytosol] + H+ [cytosol] + Pi [cytosol] + 5-hydroxy-fluvastatin [extracellular] | several | - | - | - Closed in the default model.
excretion of 6-alpha-OH-gliclazide into bile | ATP [cytosol] + H2O [cytosol] + 6-alpha-OH-gliclazide [cytosol] -> ADP [cytosol] + H+ [cytosol] + Pi [cytosol] + 6-alpha-OH-gliclazide [extracellular] | several | - | - | 1794262 Closed in the default model.
oxidation of gliclazide to 6-alpha-OH-gliclazide in hepatocytes | H+ + NADPH + O2 + Gliclazide -> H2O + NADP+ + 6-alpha-OH-gliclazide | endoplasmic reticulum | - | - | 18204476, 1794262, 17517049, 8825191, 3984386 Closed in the default model.
6AHGLZitr | 6-alpha-OH-gliclazide [endoplasmic reticulum] -> 6-alpha-OH-gliclazide [cytosol] | several | - | - | - Closed in the default model.
excretion of 6-alpha-OH-gliclazide into hepatic vein | 6-alpha-OH-gliclazide [cytosol] -> 6-alpha-OH-gliclazide [extracellular] | several | - | - | 8825191 Closed in the default model.
excretion of 6-beta-OH-gliclazide into bile | ATP [cytosol] + H2O [cytosol] + 6-beta-OH-gliclazide [cytosol] -> ADP [cytosol] + H+ [cytosol] + Pi [cytosol] + 6-beta-OH-gliclazide [extracellular] | several | - | - | 1794262 Closed in the default model.
excretion of 6-beta-OH-gliclazide-glucuronide into bile | ATP [cytosol] + H2O [cytosol] + 6-beta-OH-gliclazide-glucuronide [cytosol] -> ADP [cytosol] + H+ [cytosol] + Pi [cytosol] + 6-beta-OH-gliclazide-glucuronide [extracellular] | several | - | - | 1794262 Closed in the default model.
glucuronidation of 6-beta-OH-gliclazide-glucuronide in hepatocytes | UDP-glucuronate + 6-beta-OH-gliclazide -> H+ + UDP + 6-beta-OH-gliclazide-glucuronide | endoplasmic reticulum | - | - | 3984386 Closed in the default model.
6BHGLZGLCitr | 6-beta-OH-gliclazide-glucuronide [endoplasmic reticulum] -> 6-beta-OH-gliclazide-glucuronide [cytosol] | several | - | - | - Closed in the default model.
excretion of 6-beta-OH-gliclazide-glucuronide into hepatic vein | 6-beta-OH-gliclazide-glucuronide [cytosol] -> 6-beta-OH-gliclazide-glucuronide [extracellular] | several | - | - | 8825191 Closed in the default model.
oxidation of gliclazide to 6-beta-OH-gliclazide in hepatocytes | H+ + NADPH + O2 + Gliclazide -> H2O + NADP+ + 6-beta-OH-gliclazide | endoplasmic reticulum | 1.14.13.-, 1.14.14.1 | CYP2D6 or CYP2C9 or CYP2C8 or CYP2C19 | 18204476, 1794262, 17517049, 8825191, 3984386 Closed in the default model.
6BHGLZitr | 6-beta-OH-gliclazide [endoplasmic reticulum] -> 6-beta-OH-gliclazide [cytosol] | several | - | - | - Closed in the default model.
excretion of 6-beta-OH-gliclazide into hepatic vein | 6-beta-OH-gliclazide [cytosol] -> 6-beta-OH-gliclazide [extracellular] | several | - | - | 8825191 Closed in the default model.
oxidation of 6-exomethylene simvastatin to 6-beta-hydroxy carboxy simvastatin lactone form | NADPH + 2 O2 + 6'-exomethylene-simvastatin-lactone form -> H2O2 + NADP+ + 6'-beta-carboxy-simvastatin-lactone form | endoplasmic reticulum | 1.14.13.-, 1.14.14.1 | CYP2D6 or CYP3A5 or CYP2C8 or CYP3A4 | 9321523, 9804052, 1976071, 1971563, 15998357, 9217719, 16388406 Closed in the default model.
oxidation of 6-exomethylene simvastatin to 6-beta-hydroxy methyl simvastatin | H+ + H2O + NADPH + O2 + 6'-exomethylene-simvastatin-lactone form -> H2O2 + NADP+ + 6'-beta-hydroxy-methyl-simvastatin-lactone form | endoplasmic reticulum | 1.14.13.-, 1.14.14.1 | CYP2D6 or CYP3A5 or CYP2C8 or CYP3A4 | 9321523, 9804052, 1976071, 1971563, 15998357, 9217719, 16388406 Closed in the default model.
conversion of 6-beta-hydroxy simvastatin lactone to acid form | H2O + 6'-beta-hydroxy simvastatin lactone -> H+ + 6'-beta-hydroxy simvastatin acid | cytosol | 3.1.1.2 | PON3 | 1976071, 9321523 Closed in the default model.
efflux of 6-beta-hydroxy simvastatin acid into bile | ATP [cytosol] + H2O [cytosol] + 6'-beta-hydroxy simvastatin acid [cytosol] -> ADP [cytosol] + H+ [cytosol] + Pi [cytosol] + 6'-beta-hydroxy simvastatin acid [extracellular] | several | - | - | - Closed in the default model.
oxidation of simvastatin to 6-beta-hydroxy simvastatin | H+ + NADPH + O2 + simvastatin lactone form -> H2O + NADP+ + 6'-beta-hydroxy simvastatin lactone | endoplasmic reticulum | 1.14.13.-, 1.14.14.1 | CYP2D6 or CYP3A5 or CYP2C8 or CYP3A4 | 9321523, 9804052, 1976071, 1971563, 15998357, 9217719, 16388406 Closed in the default model.
6HSMVitr | 6'-beta-hydroxy simvastatin lactone [endoplasmic reticulum] -> 6'-beta-hydroxy simvastatin lactone [cytosol] | several | - | - | - Closed in the default model.
oxidation of simvastatin to 6-exomethylene lactone form | H+ + NADPH + O2 + simvastatin lactone form -> 2 H2O + NADP+ + 6'-exomethylene-simvastatin-lactone form | endoplasmic reticulum | 1.14.13.-, 1.14.14.1 | CYP2D6 or CYP3A5 or CYP2C8 or CYP3A4 | 9321523, 9804052, 1976071, 1971563, 15998357, 9217719, 16388406 Closed in the default model.
oxidation of fluvastatin to 6-hydroxy-fluvastatin in hepatocytes | H+ + NADPH + O2 + fluvastatin -> H2O + NADP+ + 6-hydroxy-fluvastatin | endoplasmic reticulum | 1.14.13.- | CYP2C9 | 10064574, 11368292, 8104114, 9804052 Closed in the default model.
excretion of 7-alpha-OH-gliclazide into bile | ATP [cytosol] + H2O [cytosol] + 7-alpha-OH-gliclazide [cytosol] -> ADP [cytosol] + H+ [cytosol] + Pi [cytosol] + 7-alpha-OH-gliclazide [extracellular] | several | - | - | 1794262 Closed in the default model.
oxidation of gliclazide to 7-alpha-OH-gliclazide in hepatocytes | H+ + NADPH + O2 + Gliclazide -> H2O + NADP+ + 7-alpha-OH-gliclazide | endoplasmic reticulum | - | - | 18204476, 1794262, 17517049, 8825191, 3984386 Closed in the default model.
7AHGLZitr | 7-alpha-OH-gliclazide [endoplasmic reticulum] -> 7-alpha-OH-gliclazide [cytosol] | several | - | - | - Closed in the default model.
excretion of 7-alpha-OH-gliclazide into hepatic vein | 7-alpha-OH-gliclazide [cytosol] -> 7-alpha-OH-gliclazide [extracellular] | several | - | - | 8825191 Closed in the default model.
excretion of 7-beta-OH-gliclazide into bile | ATP [cytosol] + H2O [cytosol] + 7-beta-OH-gliclazide [cytosol] -> ADP [cytosol] + H+ [cytosol] + Pi [cytosol] + 7-beta-OH-gliclazide [extracellular] | several | - | - | 1794262 Closed in the default model.
excretion of 7-beta-OH-gliclazide-glucuronide into bile | ATP [cytosol] + H2O [cytosol] + 7-beta-OH-gliclazide-glucuronide [cytosol] -> ADP [cytosol] + H+ [cytosol] + Pi [cytosol] + 7-beta-OH-gliclazide-glucuronide [extracellular] | several | - | - | 1794262 Closed in the default model.
glucuronidation of 7-beta-OH-gliclazide-glucuronide in hepatocytes | UDP-glucuronate + 7-beta-OH-gliclazide -> H+ + UDP + 7-beta-OH-gliclazide-glucuronide | endoplasmic reticulum | - | - | 3984386 Closed in the default model.
7BHGLZGLCitr | 7-beta-OH-gliclazide-glucuronide [endoplasmic reticulum] -> 7-beta-OH-gliclazide-glucuronide [cytosol] | several | - | - | - Closed in the default model.
excretion of 7-beta-OH-gliclazide-glucuronide into hepatic vein | 7-beta-OH-gliclazide-glucuronide [cytosol] -> 7-beta-OH-gliclazide-glucuronide [extracellular] | several | - | - | 8825191 Closed in the default model.
oxidation of gliclazide to 7-beta-OH-gliclazide in hepatocytes | H+ + NADPH + O2 + Gliclazide -> H2O + NADP+ + 7-beta-OH-gliclazide | endoplasmic reticulum | 1.14.13.-, 1.14.14.1 | CYP2C9 or CYP2C8 or CYP2C19 | 18204476, 1794262, 17517049, 8825191, 3984386 Closed in the default model.
7BHGLZitr | 7-beta-OH-gliclazide [endoplasmic reticulum] -> 7-beta-OH-gliclazide [cytosol] | several | - | - | - Closed in the default model.
excretion of 7-beta-OH-gliclazide into hepatic vein | 7-beta-OH-gliclazide [cytosol] -> 7-beta-OH-gliclazide [extracellular] | several | - | - | 8825191 Closed in the default model.
efflux of acetaminophen by P-gp from the enterocytes into lumen | ATP [cytosol] + H2O [cytosol] + acetaminophen/paracetamol [cytosol] -> ADP [cytosol] + H+ [cytosol] + Pi [cytosol] + acetaminophen/paracetamol [extracellular] | several | 3.6.3.44 | ABCB1 | 16930294, 20955690
uptake of acetaminophen by enterocytes | acetaminophen/paracetamol [extracellular] <-> acetaminophen/paracetamol [cytosol] | several | - | - | 8165189, 34689
ACMPitr | acetaminophen/paracetamol [cytosol] -> acetaminophen/paracetamol [endoplasmic reticulum] | several | - | - | - Closed in the default model.
glucuronidation of acetaminophen in hepatocytes | UDP-glucuronate + acetaminophen/paracetamol -> H+ + UDP + Acetaminophen glucuronide | endoplasmic reticulum | 2.4.1.17 | UGT1A6 or UGT1A9 or UGT1A1 | 11714888, 11215692 Closed in the default model.
ACMPGLUitr | Acetaminophen glucuronide [endoplasmic reticulum] -> Acetaminophen glucuronide [cytosol] | several | - | - | - Closed in the default model.
efflux of acetaminophen-glucuronide-conjugate from enterocytes into portal blood | ATP [cytosol] + H2O [cytosol] + Acetaminophen glucuronide [cytosol] -> ADP [cytosol] + H+ [cytosol] + Pi [cytosol] + Acetaminophen glucuronide [extracellular] | several | - | ABCC3 | - Closed in the default model.
uptake of acetaminophen-glucuronide-conjugate by the hepatocytes | ATP [cytosol] + H2O [cytosol] + Acetaminophen glucuronide [extracellular] -> ADP [cytosol] + H+ [cytosol] + Pi [cytosol] + Acetaminophen glucuronide [cytosol] | several | - | ABCC3 | - Closed in the default model.
NAPQIhr | H+ + NADPH + O2 + acetaminophen/paracetamol -> 2 H2O + NADP+ + NAPQI | endoplasmic reticulum | - | - | - Closed in the default model.
TMACMPhr | 5 H+ + 6 NADPH + O2 + SAM + NAPQI + PAPS -> 5 H2O + 6 NADP+ + SAH + thiomethyl-conjugate-acetaminophen + PAP | endoplasmic reticulum | - | - | - Closed in the default model.
PAPitr | PAP [endoplasmic reticulum] -> PAP [cytosol] | several | - | - | - Closed in the default model.
glucuronidation of thiomethyl-acetaminophen conjugate in hepatocytes | UDP-glucuronate + thiomethyl-conjugate-acetaminophen -> H+ + UDP + glucuronide-thiomethyl-acetaminophen conjugate | endoplasmic reticulum | - | - | 1026559 Closed in the default model.
formation of thiomethyl-sulphoxide-conjugate of acetaminophen in hepatocytes | H+ + NADPH + O2 + thiomethyl-conjugate-acetaminophen -> H2O + NADP+ + thiomethyl-sulphoxide-conjugate-acetaminophen | endoplasmic reticulum | - | - | 11215692 Closed in the default model.
glucuronidation of thiomethyl-sulphoxide-conjugate of acetaminophen in hepatocytes | UDP-glucuronate + thiomethyl-sulphoxide-conjugate-acetaminophen -> H+ + UDP + thiomethyl-sulphoxide-acetaminophen-glucuronide | endoplasmic reticulum | - | - | 1026559 Closed in the default model.
THSACMPitr | thiomethyl-sulphoxide-conjugate-acetaminophen [endoplasmic reticulum] -> thiomethyl-sulphoxide-conjugate-acetaminophen [cytosol] | several | - | - | - Closed in the default model.
TMACMPitr | thiomethyl-conjugate-acetaminophen [endoplasmic reticulum] -> thiomethyl-conjugate-acetaminophen [cytosol] | several | - | - | - Closed in the default model.
uptake of acetaminophen by the hepatocytes | ATP [cytosol] + H2O [cytosol] + acetaminophen/paracetamol [extracellular] -> ADP [cytosol] + H+ [cytosol] + Pi [cytosol] + acetaminophen/paracetamol [cytosol] | several | - | ABCC3 | - Closed in the default model.
uptake of acetaminophen-glutathione-conjugate into the enterocytes | acetaminophen-glutathione-conjugate [extracellular] -> acetaminophen-glutathione-conjugate [cytosol] | several | - | - | 533560 Closed in the default model.
efflux of acetaminophen-glutathione-conjugate from enterocytes into portal blood | ATP [cytosol] + H2O [cytosol] + acetaminophen-glutathione-conjugate [cytosol] -> ADP [cytosol] + H+ [cytosol] + Pi [cytosol] + acetaminophen-glutathione-conjugate [extracellular] | several | - | ABCC3 | - Closed in the default model.
uptake of acetaminophen-glutathione-conjugate by the hepatocytes | ATP [cytosol] + H2O [cytosol] + acetaminophen-glutathione-conjugate [extracellular] -> ADP [cytosol] + H+ [cytosol] + Pi [cytosol] + acetaminophen-glutathione-conjugate [cytosol] | several | - | ABCC3 | - Closed in the default model.
ACMPGLUTitr | acetaminophen-glutathione-conjugate [cytosol] -> acetaminophen-glutathione-conjugate [endoplasmic reticulum] | several | - | - | - Closed in the default model.
ACMPGLUTTRsc | acetaminophen-glutathione-conjugate -> glutamate + cysteine-conjugate-acetaminophen + glycine | endoplasmic reticulum | - | - | - Closed in the default model.
GLYitr | glycine [endoplasmic reticulum] -> glycine [cytosol] | several | - | - | - Closed in the default model.
CYSACMPitr | cysteine-conjugate-acetaminophen [endoplasmic reticulum] -> cysteine-conjugate-acetaminophen [cytosol] | several | - | - | - Closed in the default model.
acetylation of cysteine-conjugate-acetaminophen in hepatocytes | acetyl-CoA + cysteine-conjugate-acetaminophen -> CoA + H+ + acetaminophen-mercapturate-conjugate/N-acetyl-cysteine-acetaminophen | cytosol | - | - | 11215692 Closed in the default model.
efflux of acetaminophen-mercapturate-conjugate from enterocytes into portal blood | ATP [cytosol] + H2O [cytosol] + acetaminophen-mercapturate-conjugate/N-acetyl-cysteine-acetaminophen [cytosol] -> ADP [cytosol] + H+ [cytosol] + Pi [cytosol] + acetaminophen-mercapturate-conjugate/N-acetyl-cysteine-acetaminophen [extracellular] | several | - | ABCC3 | - Closed in the default model.
uptake of acetaminophen-mercapturate-conjugate by the hepatocytes | ATP [cytosol] + H2O [cytosol] + acetaminophen-mercapturate-conjugate/N-acetyl-cysteine-acetaminophen [extracellular] -> ADP [cytosol] + H+ [cytosol] + Pi [cytosol] + acetaminophen-mercapturate-conjugate/N-acetyl-cysteine-acetaminophen [cytosol] | several | - | ABCC3 | - Closed in the default model.
efflux of cysteine-conjugate-acetaminophen into hepatic vein | ATP [cytosol] + H2O [cytosol] + cysteine-conjugate-acetaminophen [cytosol] -> ADP [cytosol] + H+ [cytosol] + Pi [cytosol] + cysteine-conjugate-acetaminophen [extracellular] | several | - | - | 1026559, 11215692 Closed in the default model.
alternative pathway for formation of AM19 from AM1 in hepatocytes | H+ + NADPH + O2 + AM1 (cyclosporine) -> H2O + NADP+ + AM19 (cyclosporine) | endoplasmic reticulum | 1.14.13.-, 1.14.14.1 | CYP3A5 or CYP3A4 | 8595701
AM19CSitr | AM19 (cyclosporine) [endoplasmic reticulum] <-> AM19 (cyclosporine) [cytosol] | several | - | - | -
efflux of AM19-cyclosporine into bile | ATP [cytosol] + H2O [cytosol] + AM19 (cyclosporine) [cytosol] -> ADP [cytosol] + H+ [cytosol] + Pi [cytosol] + AM19 (cyclosporine) [extracellular] | several | - | - | 8361996, 8595701, 3276417, 1788988 Closed in the default model.
efflux of AM19-cyclosporine into hepatic vein | AM19 (cyclosporine) [cytosol] <-> AM19 (cyclosporine) [extracellular] | several | - | - | 8361996, 8595701, 3276417, 1788988
oxidation of AM9 to AM19 (cyclosporine) in hepatocytes | H+ + NADPH + O2 + AM9 (cyclosporine) -> H2O + NADP+ + AM19 (cyclosporine) | endoplasmic reticulum | - | - | 8361996, 2568911, 10503812 Closed in the default model.
demethylation of AM1A to AM1A4N in hepatocytes | H+ + SAH + AM1A (cyclosporine) -> SAM + AM1A4N (cyclosporine) | cytosol | - | - | 8361996, 2568911, 10503812 Closed in the default model.
efflux of AM1A4N-cyclosporine into bile | ATP [cytosol] + H2O [cytosol] + AM1A4N (cyclosporine) [cytosol] -> ADP [cytosol] + H+ [cytosol] + Pi [cytosol] + AM1A4N (cyclosporine) [extracellular] | several | - | - | 1788988, 8361996, 8595701, 3276417 Closed in the default model.
oxidation of AM1c to AM1Ac in hepatocytes (alternative mechanism) | O2 + AM1c (cyclosporine) -> H+ + H2O + AM1Ac (cyclosporine) | endoplasmic reticulum | - | - | 8595701, 8361996 Closed in the default model.
formation of AM1A-cyclosporine in hepatocytes | NADPH + O2 + AM1AL (cyclosporine) -> H2O + NADP+ + AM1A (cyclosporine) | endoplasmic reticulum | - | - | 8361996, 2568911, 10503812 Closed in the default model.
AM1ACSitr | AM1A (cyclosporine) [endoplasmic reticulum] -> AM1A (cyclosporine) [cytosol] | several | - | - | - Closed in the default model.
efflux of AM1A-cyclosporine into bile | ATP [cytosol] + H2O [cytosol] + AM1A (cyclosporine) [cytosol] -> ADP [cytosol] + H+ [cytosol] + Pi [cytosol] + AM1A (cyclosporine) [extracellular] | several | - | - | 8361996, 8595701, 3276417, 1788988 Closed in the default model.
efflux of AM1A (cyclosporine) into portal blood | AM1A (cyclosporine) [cytosol] -> AM1A (cyclosporine) [extracellular] | several | - | - | 8849485, 1389941, 8361996, 8595701 Closed in the default model.
formation of AM1AL-cyclosporine in hepatocytes | NADP+ + AM1 (cyclosporine) -> H+ + NADPH + AM1AL (cyclosporine) | cytosol | - | - | 8361996, 2568911, 10503812 Closed in the default model.
efflux of AM1AL-cyclosporine into bile | ATP [cytosol] + H2O [cytosol] + AM1AL (cyclosporine) [cytosol] -> ADP [cytosol] + H+ [cytosol] + Pi [cytosol] + AM1AL (cyclosporine) [extracellular] | several | - | - | 1788988, 8361996, 8595701, 3276417 Closed in the default model.
efflux of AM1AL (cyclosporine) into portal blood | AM1AL (cyclosporine) [cytosol] -> AM1AL (cyclosporine) [extracellular] | several | - | - | 8849485, 1389941, 8361996, 8595701 Closed in the default model.
AM1ALCSitr | AM1AL (cyclosporine) [cytosol] -> AM1AL (cyclosporine) [endoplasmic reticulum] | several | - | - | - Closed in the default model.
demethylation of AM1c9 to AM1c4N9 in hepatocytes (alternative mechanism) | H+ + SAH + AM1c9 (cyclosporine) -> SAM + AM1c4N9 (cyclosporine) | cytosol | - | - | 8595701, 8361996 Closed in the default model.
efflux of AM1c4N9-cyclosporine into bile | ATP [cytosol] + H2O [cytosol] + AM1c4N9 (cyclosporine) [cytosol] -> ADP [cytosol] + H+ [cytosol] + Pi [cytosol] + AM1c4N9 (cyclosporine) [extracellular] | several | - | - | 1788988, 8361996, 8595701, 3276417 Closed in the default model.
oxidation of AM1c to AM1c9 in hepatocytes (alternative mechanism) | H+ + NADPH + O2 + AM1c (cyclosporine) -> H2O + NADP+ + AM1c9 (cyclosporine) | endoplasmic reticulum | - | - | 8595701, 8361996 Closed in the default model.
AM1C9CSitr | AM1c9 (cyclosporine) [endoplasmic reticulum] -> AM1c9 (cyclosporine) [cytosol] | several | - | - | - Closed in the default model.
efflux of AM1c9-cyclosporine into bile | ATP [cytosol] + H2O [cytosol] + AM1c9 (cyclosporine) [cytosol] -> ADP [cytosol] + H+ [cytosol] + Pi [cytosol] + AM1c9 (cyclosporine) [extracellular] | several | - | - | 8361996, 8595701, 3276417, 1788988 Closed in the default model.
efflux of AM1c9-cyclosporine into hepatic vein | AM1c9 (cyclosporine) [cytosol] -> AM1c9 (cyclosporine) [extracellular] | several | - | - | 8361996, 8595701, 3276417, 1788988 Closed in the default model.
oxidation of cyclosporine to AM1c in hepatocytes | H+ + NADPH + O2 + cyclosporine -> H2O + NADP+ + AM1c (cyclosporine) | endoplasmic reticulum | - | - | 8361996, 2568911, 10503812 Closed in the default model.
glucuronidation of AM1c in hepatocytes | UDP-glucuronate + AM1c (cyclosporine) -> H+ + UDP + AM1c-glucuronide (cyclosporine) | endoplasmic reticulum | - | - | 8361996 Closed in the default model.
AM1CCSitr | AM1c (cyclosporine) [endoplasmic reticulum] -> AM1c (cyclosporine) [cytosol] | several | - | - | - Closed in the default model.
efflux of AM1c-cyclosporine into bile | ATP [cytosol] + H2O [cytosol] + AM1c (cyclosporine) [cytosol] -> ADP [cytosol] + H+ [cytosol] + Pi [cytosol] + AM1c (cyclosporine) [extracellular] | several | - | - | 8361996, 8595701, 3276417, 1788988 Closed in the default model.
efflux of AM1c-cyclosporine into hepatic vein | AM1c (cyclosporine) [cytosol] -> AM1c (cyclosporine) [extracellular] | several | - | - | 8361996, 8595701, 3276417, 1788988 Closed in the default model.
oxidation of cyclosporine to AM1 in hepatocytes | H+ + NADPH + O2 + cyclosporine -> H2O + NADP+ + AM1 (cyclosporine) | endoplasmic reticulum | 1.14.13.-, 1.14.14.1 | CYP3A5 or CYP3A4 | 8361996, 2568911, 10503812
AM1CSAitr | AM1 (cyclosporine) [endoplasmic reticulum] -> AM1 (cyclosporine) [cytosol] | several | - | - | - Closed in the default model.
efflux of AM1 (cyclosporine) into portal blood | AM1 (cyclosporine) [cytosol] -> AM1 (cyclosporine) [extracellular] | several | - | - | 8849485, 1389941, 8361996, 8595701 Closed in the default model.
efflux of AM1-cyclosporine into bile | ATP [cytosol] + H2O [cytosol] + AM1 (cyclosporine) [cytosol] -> ADP [cytosol] + H+ [cytosol] + Pi [cytosol] + AM1 (cyclosporine) [extracellular] | several | - | - | 8361996, 8595701, 3276417, 1788988 Closed in the default model.
demethylation of AM9 to AM4N9 in hepatocytes | H+ + SAH + AM9 (cyclosporine) -> SAM + AM4N9 (cyclosporine) | cytosol | - | - | 8361996, 2568911, 10503812 Closed in the default model.
efflux of AM4N9-cyclosporine into hepatic vein | AM4N9 (cyclosporine) [cytosol] -> AM4N9 (cyclosporine) [extracellular] | several | - | - | 8361996, 8595701, 3276417, 1788988 Closed in the default model.
efflux of AM4N9-cyclosporine into bile | ATP [cytosol] + H2O [cytosol] + AM4N9 (cyclosporine) [cytosol] -> ADP [cytosol] + H+ [cytosol] + Pi [cytosol] + AM4N9 (cyclosporine) [extracellular] | several | - | - | 8361996, 8595701, 3276417, 1788988 Closed in the default model.
oxidation of AM4N to AM4N9 in hepatocytes | H+ + NADPH + O2 + AM4N (cyclosporine) -> H2O + NADP+ + AM4N9 (cyclosporine) | endoplasmic reticulum | - | - | 8361996, 2568911, 10503812 Closed in the default model.
AM4N9CSitr | AM4N9 (cyclosporine) [endoplasmic reticulum] -> AM4N9 (cyclosporine) [cytosol] | several | - | - | - Closed in the default model.
demethylation of cyclosporine to AM4N in hepatocytes | H+ + SAH + cyclosporine -> SAM + AM4N (cyclosporine) | cytosol | - | - | 8361996, 2568911, 10503812 Closed in the default model.
efflux of AM4N-cyclosporine into bile | ATP [cytosol] + H2O [cytosol] + AM4N (cyclosporine) [cytosol] -> ADP [cytosol] + H+ [cytosol] + Pi [cytosol] + AM4N (cyclosporine) [extracellular] | several | - | - | 8361996, 8595701, 3276417, 1788988 Closed in the default model.
efflux of AM4N (cyclosporine) into portal blood | AM4N (cyclosporine) [cytosol] -> AM4N (cyclosporine) [extracellular] | several | - | - | 8849485, 1389941, 8361996, 8595701 Closed in the default model.
AM4NCSitr | AM4N (cyclosporine) [cytosol] -> AM4N (cyclosporine) [endoplasmic reticulum] | several | - | - | - Closed in the default model.
oxidation of cyclosporine to AM9 in hepatocytes | H+ + NADPH + O2 + cyclosporine -> H2O + NADP+ + AM9 (cyclosporine) | endoplasmic reticulum | 1.14.13.-, 1.14.14.1 | CYP3A5 or CYP3A4 | 8361996, 2568911, 10503812
AM9CSAitr | AM9 (cyclosporine) [endoplasmic reticulum] <-> AM9 (cyclosporine) [cytosol] | several | - | - | -
efflux of AM9-cyclosporine into bile | ATP [cytosol] + H2O [cytosol] + AM9 (cyclosporine) [cytosol] -> ADP [cytosol] + H+ [cytosol] + Pi [cytosol] + AM9 (cyclosporine) [extracellular] | several | - | - | 8361996, 8595701, 3276417, 1788988 Closed in the default model.
efflux of AM9 (cyclosporine) into portal blood | AM9 (cyclosporine) [cytosol] <-> AM9 (cyclosporine) [extracellular] | several | - | - | 8849485, 1389941, 8361996, 8595701